pentose phosphate pathway (oxidative branch) I in an organism or community that the file does not name
Subsystem of BT (cumbof/muODE), a genome-scale metabolic model of an organism or community that the file does not name. It holds 6 reactions and 3 genes.

1. D-glucose-6-phosphate:NADP+ 1-oxidoreductase (rxn00604_c0), EC 1.1.1.49
   NADP + D-glucose-6-phosphate ⇌ H+ + NADPH + 6-phospho-D-glucono-1-5-lactone  (cytosol)
   Genes: CP092641_1_3952

2. 6-Phospho-D-glucono-1,5-lactone lactonohydrolase (rxn01476_c0), EC 3.1.1.31
   H2O + 6-phospho-D-glucono-1-5-lactone → H+ + 6-Phospho-D-gluconate  (cytosol)
   Genes: CP092641_1_2303

3. 6-Phospho-D-gluconate:NADP+ 2-oxidoreductase (decarboxylating) (rxn01115_c0), EC 1.1.1.44
   NADP + 6-Phospho-D-gluconate → CO2 + NADPH + D-Ribulose5-phosphate  (cytosol)
   Genes: CP092641_1_3953

4. rxn11040 (rxn11040_c0), EC 1.1.1.44
   NAD + 6-Phospho-D-gluconate → CO2 + NADH + D-Ribulose5-phosphate  (cytosol)
   Genes: CP092641_1_3953

5. beta-D-Glucose-6-phosphate:NADP+ 1-oxoreductase (rxn01975_c0), EC 1.1.1.49
   NADP + beta-D-Glucose 6-phosphate ⇌ H+ + NADPH + 6-phospho-D-glucono-1-5-lactone  (cytosol)
   Genes: CP092641_1_3952

6. D-glucose-6-phosphate:NADP+ 1-oxidoreductase (rxn15072_c0), EC 1.1.1.49
   NADP + 6-O-phosphonato-alpha-D-glucopyranose ⇌ H+ + NADPH + 6-phospho-D-glucono-1-5-lactone  (cytosol)
   Genes: CP092641_1_3952

Genes: CP092641_1_3952, CP092641_1_3953, CP092641_1_2303